One subsystem of Model Exported from COBRA Toolbox (emilpaulitz/PCM), a genome-scale metabolic model of an organism or community that the file does not name: 3 reactions.

1. L-asparagine hydro-lyase (3-cyanoalanine-forming), EC 3.5.5.4, 4.2.1.65
   H2O, water + 3-Cyano-L-alanine + 0.446876 prot_standard -> L-Asparagine  (chloroplast)
   Rhea 15385, 15386; KEGG R01267; MetaNetX MNXR106897
   Note: Evidence and GPR from Uniprot or BRENDA

2. L-cysteine hydrogen-sulfide-lyase (adding HCN), EC 4.4.1.9
   Cysteine + Hydrogen cyanide + 0.446876 prot_standard -> H+, proton + 3-Cyano-L-alanine + Hydrosulfide  (chloroplast)
   Rhea 17821, 17822; KEGG R03524; MetaNetX MNXR147877
   Note: Evidence and GPR from Uniprot or BRENDA

3. L-cysteine hydrogen-sulfide-lyase (adding HCN) (reversible), EC 4.4.1.9
   H+, proton + 3-Cyano-L-alanine + Hydrosulfide + 0.446876 prot_standard -> Cysteine + Hydrogen cyanide  (chloroplast)
   Rhea 17821, 17822; KEGG R03524; MetaNetX MNXR147877
   Note: Evidence and GPR from Uniprot or BRENDA

Subsystem: MetaCyc:cyanide detoxification I